# Cardiolipin Biosynthesis CL(11:0/17:0/17:0/i-20:0) (SMP0184904)

Organism: Homo sapiens
Category: Metabolite Pathway / Metabolic

## Summary
Cardiolipin (CL) is an important component of the inner mitochondrial membrane where it constitutes about 20% of the total lipid composition. It is essential for the optimal function of numerous enzymes that are involved in mitochondrial energy metabolism (Wikipedia). Cardiolipin biosynthesis occurs mainly in the mitochondria, but there also exists an alternative synthesis route for CDP-diacylglycerol that takes place in the endoplasmic reticulum. This second route may supplement this pathway. All membrane-localized enzymes are coloured dark green in the image. First, dihydroxyacetone phosphate (or glycerone phosphate) from glycolysis is used by the cytosolic enzyme glycerol-3-phosphate dehydrogenase [NAD(+)] to synthesize sn-glycerol 3-phosphate. Second, the mitochondrial outer membrane enzyme glycerol-3-phosphate acyltransferase esterifies an acyl-group to the sn-1 position of sn-glycerol 3-phosphate to form 1-acyl-sn-glycerol 3-phosphate (lysophosphatidic acid or LPA). Third, the enzyme 1-acyl-sn-glycerol-3-phosphate acyltransferase converts LPA into phosphatidic acid (PA or 1,2-diacyl-sn-glycerol 3-phosphate) by esterifying an acyl-group to the sn-2 position of the glycerol backbone. PA is then transferred to the inner mitochondrial membrane to continue cardiolipin synthesis. Fourth, magnesium-dependent phosphatidate cytidylyltransferase catalyzes the conversion of PA into CDP-diacylglycerol. Fifth, CDP-diacylglycerol--glycerol-3-phosphate 3-phosphatidyltransferase synthesizes phosphatidylglycerophosphate (PGP). Sixth, phosphatidylglycerophosphatase and protein-tyrosine phosphatase dephosphorylates PGP to form phosphatidylglycerol (PG). Last, cardiolipin synthase catalyzes the synthesis of cardiolipin by transferring a phosphatidyl group from a second CDP-diacylglycerol to PG. It requires a divalent metal cation cofactor.

## References
PMID 16678169, PMID 21173190, PMID 22409430, PMID 18238778, PMID 16460752, PMID 24549054, PMID 7772607, PMID 14702039, PMID 17974005